Lactobacillus casei subsp. casei ATCC 393 (Tjmoutinho/Lactobacillus): Ubiquinone and other terpenoid-quinone biosynthesis
Organism: Lacticaseibacillus casei DSM 20011 = JCM 1134 = ATCC 393
7 reactions and 5 genes.
The model file names no subsystems; reactions are grouped by the subsystem or pathway that their identifiers have in BiGG, VMH, KEGG or MetaCyc, so a group may be only a fragment of its pathway.

1. L-Tyrosine:2-oxoglutarate aminotransferase, EC 2.6.1.1, 2.6.1.5, 2.6.1.57
   2-Oxoglutarate + L-Tyrosine <-> L-Glutamate + p-hydroxyphenylpyruvate  (cytosol)
   Genes: 219334_._4_._peg_._1390 or (219334_._4_._peg_._2012 or 219334_._4_._peg_._719) or (219334_._4_._peg_._1335 or 219334_._4_._peg_._1345)

2. all-trans-octaprenyl-diphosphate:4-hydroxybenzoate 3-octaprenyltransferase, EC 2.5.1.-, 2.5.1.39
   4-Hydroxybenzoate + Farnesylfarnesylgeraniol -> PPi + H+ + 3-Octaprenyl-4-hydroxybenzoate  (cytosol)

3. 3-octaprenyl-4-hydroxybenzoate carboxy-lyase, EC 4.1.1.-
   H+ + 3-Octaprenyl-4-hydroxybenzoate -> CO2 + 2-Octaprenylphenol  (cytosol)

4. rxn03397_c, EC 2.1.1.201
   S-Adenosyl-L-methionine + 2-Octaprenyl-6-methoxy-1,4-benzoquinone -> S-Adenosyl-homocysteine + H+ + 2-Octaprenyl-3-methyl-6-methoxy-1,4-benzoquinone  (cytosol)

5. 2-Octaprenyl-3-methyl-6-methoxy-1,4-benzoquinone ,NADPH2:oxygen oxidoreductase, EC 1.14.13.-
   NADPH + O2 + H+ + 2-Octaprenyl-3-methyl-6-methoxy-1,4-benzoquinone -> H2O + NADP + 2-Octaprenyl-3-methyl-5-hydroxy-6-methoxy-1,4-benzoquinone  (cytosol)

6. 3-demethylubiquinone-9 3-o-methyltransferase, EC 2.1.1.64
   S-Adenosyl-L-methionine + 2-Octaprenyl-3-methyl-5-hydroxy-6-methoxy-1,4-benzoquinone -> S-Adenosyl-homocysteine + H+ + Ubiquinone-8  (cytosol)

7. S-adenosyl-L-methionine:3-(all-trans-octaprenyl)benzene-1,2-diol 2-O-methyltransferase, EC 2.1.1.222
   S-Adenosyl-L-methionine + 2-Octaprenyl-6-hydroxyphenol -> S-Adenosyl-homocysteine + H+ + 2-Octaprenyl-6-methoxyphenol  (cytosol)

Genes: 219334_._4_._peg_._1390, 219334_._4_._peg_._2012, 219334_._4_._peg_._719, 219334_._4_._peg_._1335, 219334_._4_._peg_._1345